One subsystem of Path2Models BMID000000141444, a genome-scale metabolic model of Bacteroides fragilis (strain ATCC 25285 / NCTC 9343): 1 reaction and 1 gene.
The model assigns no subsystems; reactions are grouped by the KEGG pathway of their KEGG reaction, so a group may be only a fragment of its pathway. Arrows are two-way because the pipeline did not curate directions.

- indole + D-glyceraldehyde 3-phosphate <=> (1S,2R)-1-C-(indol-3-yl)glycerol 3-phosphate(2-) in the intracellular. (1S,2R)-1-C-(indol-3-yl)glycerol 3-phosphate D-glyceraldehyde-3-phosphate-lyase (EC 4.1.2.8, 4.2.1.20), encoded by BF2678. KEGG R02340.

Subsystem: Benzoxazinoid biosynthesis